Lactobacillus fructivorans KCTC 3543 = DSM 20203 (Tjmoutinho/Lactobacillus): Atrazine degradation
Organism: Fructilactobacillus fructivorans
4 reactions and 2 genes.
The model file names no subsystems; reactions are grouped by the subsystem or pathway that their identifiers have in BiGG, VMH, KEGG or MetaCyc, so a group may be only a fragment of its pathway.

- H2O + H+ + Cyromazine <=> NH3 + N-Cyclopropylammeline in the cytosol. rxn04779 (EC 3.5.4.-), encoded by 941770_._4_._peg_._346.
- H2O + H+ + N-Cyclopropylammeline <=> NH3 + N-Cyclopropylammelide in the cytosol. rxn04780 (EC 3.5.4.-), encoded by 941770_._4_._peg_._346.
- H2O + H+ + N-Cyclopropylammelide <=> Cyanuric acid + Cyclopropylamine in the cytosol. rxn04781 (EC 3.5.4.-), encoded by 941770_._4_._peg_._346.
- H2O + Biuret <=> NH3 + Allophanate in the cytosol. biuret amidohydrolase (EC 3.5.1.84), encoded by 941770_._4_._peg_._357.

Genes: 941770_._4_._peg_._346, 941770_._4_._peg_._357